Thiamine metabolism in Klebsiella pneumoniae subsp pneumoniae ST258 K28BO
Subsystem of AGORA2 Klebsiella pneumoniae subsp pneumoniae ST258 K28BO, a genome-scale metabolic model of Klebsiella pneumoniae subsp pneumoniae ST258 K28BO, version 2.01. It holds 11 reactions and 16 genes.
Reactions are grouped by the subsystem they have in other AGORA2 strains.

1. 4-amino-5-hydroxymethyl-2-methylpyrimidine synthetase
   5-amino-1-(5-phospho-D-ribosyl)imidazole + H2O -> 4-Amino-5-hydroxymethyl-2-methylpyrimidine + glycolaldehyde + 0.5 O2 + phosphate  (cytoplasm)
   Genes: BN427_RS22270
   MetaNetX MNXR80464

2. hydroxymethylpyrimidine kinase (ATP), EC 2.7.1.49
   4-Amino-5-hydroxymethyl-2-methylpyrimidine + ATP -> 4-Amino-2-methyl-5-phosphomethylpyrimidine + ADP + H+  (cytoplasm)
   Genes: BN427_RS12760
   MetaNetX MNXR2985

3. phosphomethylpyrimidine kinase, EC 2.7.4.7
   4-Amino-2-methyl-5-phosphomethylpyrimidine + ATP -> 2-Methyl-4-amino-5-hydroxymethylpyrimidine diphosphate + ADP  (cytoplasm)
   Genes: BN427_RS12760
   MetaNetX MNXR69768

4. thiamine-phosphate diphosphorylase, EC 2.5.1.3
   2-Methyl-4-amino-5-hydroxymethylpyrimidine diphosphate + 4-Methyl-5-(2-phosphoethyl)-thiazole + H+ -> Diphosphate + Thiamin monophosphate  (cytoplasm)
   Genes: BN427_RS22275
   MetaNetX MNXR55960

5. Thiamin Phosphatase, EC 3.1.3.1, 3.1.3.100, 3.1.3.2
   H2O + Thiamin monophosphate -> phosphate + Thiamin  (cytoplasm)
   Genes: WP_002911505.1
   KEGG R02135; MetaNetX MNXR104823

6. thiaminase, EC 3.5.99.2
   H2O + Thiamin -> 4-Amino-5-hydroxymethyl-2-methylpyrimidine + 4-Methyl-5-(2-hydroxyethyl)-thiazole + H+  (cytoplasm)
   Genes: BN427_RS21305 or WP_002894749.1 or WP_004151545.1
   MetaNetX MNXR5106

7. hydroxyethylthiazole kinase, EC 2.7.1.50
   4-Methyl-5-(2-hydroxyethyl)-thiazole + ATP -> 4-Methyl-5-(2-phosphoethyl)-thiazole + ADP + H+  (cytoplasm)
   Genes: WP_004233269.1 or BN427_RS12755
   MetaNetX MNXR2946

8. thiamine-phosphate kinase, EC 2.7.4.16
   ATP + Thiamin monophosphate -> ADP + Thiamine diphosphate  (cytoplasm)
   Genes: BN427_RS17790 or WP_002891357.1

9. 4-amino-2-methyl-5-phosphomethylpyrimidine synthetase
   5-amino-1-(5-phospho-D-ribosyl)imidazole + H2O + NAD+ -> 4-Amino-2-methyl-5-phosphomethylpyrimidine + 2 Formate + 3 H+ + NADH  (cytoplasm)
   MetaNetX MNXR68362

10. sarcosine:oxygen oxidoreductase (deaminating)
   H2O + O2 + Sarcosine -> glyoxylate + Hydrogen peroxide + methylammonium  (cytoplasm)

11. thiazole phosphate synthesis
   ATP + L-cysteine + 1-deoxy-D-xylulose 5-phosphate + L-tyrosine -> 4-Hydroxy-benzyl alcohol + 4-Methyl-5-(2-phosphoethyl)-thiazole + L-alanine + AMP + CO2 + H2O + H+ + Diphosphate  (cytoplasm)
   Genes: unknown gene and BN427_RS26275 and (WP_002884183.1 or BN427_RS20155) and WP_002908867.1 and BN427_RS20160 and unknown gene
   MetaNetX MNXR69971